One subsystem of noduleModel (diCenzo-Lab/011_2023_Soybean_FBA), a genome-scale metabolic model of an organism or community that the file does not name: 18 reactions and 29 genes.
The model file names no subsystems; reactions are grouped by the subsystem or pathway that their identifiers have in BiGG, VMH, KEGG or MetaCyc, so a group may be only a fragment of its pathway.

1. Bacteroid_ALMM
   Bacteroid_alac__S <=> Bacteroid_3hmoa  (cytosol)
   Genes: Bacteroid_bll6497

2. Bacteroid_KARI_23dhmb
   Bacteroid_23dhmb__R + Bacteroid_nadp <=> Bacteroid_3hmoa + Bacteroid_h + Bacteroid_nadph  (cytosol)
   Genes: Bacteroid_bll6497

3. Bacteroid_KARI_23dhmp
   Bacteroid_23dhmp + Bacteroid_nadp <=> Bacteroid_3hmop + Bacteroid_h + Bacteroid_nadph  (cytosol)
   Genes: Bacteroid_bll6497

4. Bacteroid_KARI
   Bacteroid_2ahbut <=> Bacteroid_3hmop  (cytosol)
   Genes: Bacteroid_bll6497

5. Bacteroid_OMCDC
   Bacteroid_3c4mop + Bacteroid_h => Bacteroid_4mop + Bacteroid_co2  (cytosol)

6. Bacteroid_LEUTAi
   Bacteroid_akg + Bacteroid_leu__L <=> Bacteroid_4mop + Bacteroid_glu__L  (cytosol)
   Genes: Bacteroid_bll0229 or Bacteroid_bll6278 or Bacteroid_bll7459

7. Bacteroid_BCTA
   Bacteroid_3mop + Bacteroid_glu__L <=> Bacteroid_akg + Bacteroid_ile__L  (cytosol)
   Genes: Bacteroid_bll0229 or Bacteroid_bll6278 or Bacteroid_bll7459

8. Bacteroid_OBUTOR
   Bacteroid_2obut + Bacteroid_co2 + Bacteroid_nadh <=> Bacteroid_nad + Bacteroid_r3mmal  (cytosol)
   Genes: Bacteroid_bll0414 or Bacteroid_bll0504 or Bacteroid_bll6321 or Bacteroid_blr2741 or Bacteroid_blr2781

9. Bacteroid_IPMDr
   Bacteroid_3c2hmp + Bacteroid_nad => Bacteroid_3c4mop + Bacteroid_h + Bacteroid_nadh  (cytosol)
   Genes: Bacteroid_bll0414 or Bacteroid_bll0504 or Bacteroid_bll6321 or Bacteroid_blr2741 or Bacteroid_blr2781

10. Bacteroid_CITCIb
   Bacteroid_citac + Bacteroid_h2o <=> Bacteroid_r3mmal  (cytosol)
   Genes: (Bacteroid_bll0415 or Bacteroid_blr0495) and (Bacteroid_blr0488 or Bacteroid_bll0416)

11. Bacteroid_DHAD2
   Bacteroid_23dhmp => Bacteroid_3mop + Bacteroid_h2o  (cytosol)
   Genes: Bacteroid_bll0378 or Bacteroid_bll3915 or Bacteroid_bll4536 or Bacteroid_bll4763 or Bacteroid_bll6092 or Bacteroid_blr2826

12. Bacteroid_IPPMIa
   Bacteroid_3c2hmp <=> Bacteroid_2ippm + Bacteroid_h2o  (cytosol)
   Genes: (Bacteroid_bll0415 or Bacteroid_blr0495) and (Bacteroid_blr0488 or Bacteroid_bll0416)

13. Bacteroid_IPPMIb
   Bacteroid_3c3hmp <=> Bacteroid_2ippm + Bacteroid_h2o  (cytosol)
   Genes: (Bacteroid_bll0415 or Bacteroid_blr0495) and (Bacteroid_blr0488 or Bacteroid_bll0416)

14. Bacteroid_MMALH
   Bacteroid_2mmal__R <=> Bacteroid_citac + Bacteroid_h2o  (cytosol)
   Genes: (Bacteroid_bll0415 or Bacteroid_blr0495) and (Bacteroid_blr0488 or Bacteroid_bll0416)

15. Bacteroid_MMALS
   Bacteroid_accoa + Bacteroid_h2o + Bacteroid_pyr => Bacteroid_2mmal__R + Bacteroid_coa + Bacteroid_h  (cytosol)

16. Bacteroid_DMHL
   Bacteroid_23dhmb__R => Bacteroid_3mob + Bacteroid_h2o  (cytosol)
   Genes: Bacteroid_bll0378 or Bacteroid_bll3915 or Bacteroid_bll4536 or Bacteroid_bll4763 or Bacteroid_bll6092 or Bacteroid_blr2826

17. Bacteroid_THRD_L
   Bacteroid_thr__L => Bacteroid_2obut + Bacteroid_nh3  (cytosol)
   Genes: Bacteroid_bll1413 or Bacteroid_bll4731 or Bacteroid_bll5902 or Bacteroid_bll6502

18. Bacteroid_ACHBS
   Bacteroid_2obut + Bacteroid_pyr => Bacteroid_2ahbut + Bacteroid_co2  (cytosol)
   Genes: (Bacteroid_bll2965 or Bacteroid_bll6503 or Bacteroid_bll6813 or Bacteroid_bll7231 or Bacteroid_blr4023) and Bacteroid_bll6501

Subsystem: bja00290